acMicro-4 (celawson87/reverseEcology): Methane metabolism
Organism: an organism or community that the file does not name
3 reactions and 3 genes.
The model file names no subsystems; reactions are grouped by the subsystem or pathway that their identifiers have in BiGG, VMH, KEGG or MetaCyc, so a group may be only a fragment of its pathway.

1. D-Fructose-1,6-bisphosphate D-glyceraldehyde-3-phosphate-lyase (rxn00786_c), EC 4.1.2.13
   D-fructose-1,6-bisphosphate <=> Glycerone-phosphate + Glyceraldehyde3-phosphate  (cytosol)
   Genes: acMicro-4_CDS_1812

2. ATP:D-fructose-6-phosphate 1-phosphotransferase (rxn00545_c), EC 2.7.1.11
   ATP + D-fructose-6-phosphate <=> ADP + D-fructose-1,6-bisphosphate  (cytosol)
   Genes: acMicro-4_CDS_1682

3. D-Fructose-1,6-bisphosphate 1-phosphohydrolase (rxn00549_c), EC 3.1.3.11
   H2O + D-fructose-1,6-bisphosphate => Phosphate + H+ + D-fructose-6-phosphate  (cytosol)
   Genes: acMicro-4_CDS_1811

Genes: acMicro-4_CDS_1812, acMicro-4_CDS_1682, acMicro-4_CDS_1811